Cofactor and Prosthetic Group Biosynthesis in an organism or community that the file does not name (part 2 of 2)
Subsystem of iB21_1397 (pascalaldo/bigg_models_data), a genome-scale metabolic model of an organism or community that the file does not name. It holds 226 reactions and 178 genes.

reaction | equation | compartment | EC | gene rule | PMID
CPPPGO: coproporphyrinogen oxidase (O2 required) | Coproporphyrinogen III + O2 + 2 H+ → 2 H2O + Protoporphyrinogen IX + 2 CO2 | cytosol | 1.3.3.3 | B21_02298 | -
PPPGO: protoporphyrinogen oxidase (aerobic) | Protoporphyrinogen IX + 1.5 O2 → 3 H2O + Protoporphyrin | cytosol | 1.3.3.4 | B21_03690 | -
PPPGO3: protoporphyrinogen oxidase (anaerobic) | Protoporphyrinogen IX + 3 Fumarate → 3 Succinate + Protoporphyrin | cytosol | 1.3.3.4 | B21_03690 | -
CPPPGO2: Oxygen Independent coproporphyrinogen-III oxidase | Coproporphyrinogen III + 2 S-Adenosyl-L-methionine → Protoporphyrinogen IX + 2 CO2 + 2 5'-Deoxyadenosine + 2 L-Methionine | cytosol | 1.3.98.3, 1.3.99.22 | B21_03701 | -
OHPBAT: O-Phospho-4-hydroxy-L-threonine:2-oxoglutarate aminotransferase | 2-Oxo-3-hydroxy-4-phosphobutanoate + L-Glutamate ⇌ O-Phospho-4-hydroxy-L-threonine + 2-Oxoglutarate | cytosol | 2.6.1.52 | B21_00918 | -
SEPHCHCS: 2-succinyl-5-enolpyruvyl-6-hydroxy-3-cyclohexene-1-carboxylate synthase | 2-Oxoglutarate + H+ + Isochorismate → 2-succinyl-5-enolpyruvyl-6-hydroxy-3-cyclohexene-1-carboxylate + CO2 | cytosol | 2.2.1.9 | B21_02150 | -
SHCHCS3: 2-succinyl-6-hydroxy-2,4-cyclohexadiene 1-carboxylate synthase | 2-succinyl-5-enolpyruvyl-6-hydroxy-3-cyclohexene-1-carboxylate → 2-Succinyl-6-hydroxy-2,4-cyclohexadiene-1-carboxylate + Pyruvate | cytosol | 4.2.99.20 | B21_02149 | -
SUCBZS: O-succinylbenzoate-CoA synthase | 2-Succinyl-6-hydroxy-2,4-cyclohexadiene-1-carboxylate → o-Succinylbenzoate + H2O | cytosol | 4.2.1.113 | B21_02147 | -
SUCBZL: o-succinylbenzoate-CoA ligase | o-Succinylbenzoate + CoA + ATP → Diphosphate + AMP + O-Succinylbenzoyl-CoA | cytosol | 6.2.1.26 | B21_02146 | -
DHNCOAS: 1,4-dihydroxy-2-napthoyl-CoA synthase | O-Succinylbenzoyl-CoA + H+ → H2O + 1,4-dihydroxy-2-napthoyl-CoA | cytosol | - | B21_02148 | -
DHNCOAT: 1,4-dihydroxy-2-napthoyl-CoA thioesterase | 1,4-dihydroxy-2-napthoyl-CoA + H2O → 1,4-Dihydroxy-2-naphthoate + CoA + H+ | cytosol | - | B21_00685 | -
NPHS: naphthoate synthase | O-Succinylbenzoyl-CoA → CoA + 1,4-Dihydroxy-2-naphthoate | cytosol | 4.1.3.36 | B21_02148 | -
4HTHRS: 4-Hydroxy-L-threonine synthase | H2O + O-Phospho-4-hydroxy-L-threonine → 4-Hydroxy-L-threonine + Phosphate | cytosol | 4.2.3, 4.2.3.1 | B21_00004 | -
4HTHRK: 4-Hydroxy-L-threonine kinase | 4-Hydroxy-L-threonine + ATP → O-Phospho-4-hydroxy-L-threonine + ADP + H+ | cytosol | 2.7.1 | B21_00003 | -
AMPMS2: 4-amino-2-methyl-5-phosphomethylpyrimidine synthetase | H2O + 5-amino-1-(5-phospho-D-ribosyl)imidazole + NAD+ → 4-Amino-2-methyl-5-phosphomethylpyrimidine + 2 Formate + 3 H+ + NADH | cytosol | - | B21_03824 | -
PMPK: phosphomethylpyrimidine kinase | 4-Amino-2-methyl-5-phosphomethylpyrimidine + ATP → ADP + 2-Methyl-4-amino-5-hydroxymethylpyrimidine diphosphate | cytosol | 2.7.4.7 | B21_01995 | -
2MAHMP: 2-Methyl-4-amino-5-hydroxymethylpyrimidine diphosphatase | H2O + 2-Methyl-4-amino-5-hydroxymethylpyrimidine diphosphate → 4-Amino-2-methyl-5-phosphomethylpyrimidine + H+ + Phosphate | cytosol | - | B21_00402 or B21_01140 | -
ASP1DC: aspartate 1-decarboxylase | L-Aspartate + H+ → beta-Alanine + CO2 | cytosol | 4.1.1.11, 4.1.1.15 | B21_00129 | -
PANTS: pantothenate synthase | beta-Alanine + (R)-Pantoate + ATP → (R)-Pantothenate + Diphosphate + AMP + H+ | cytosol | 6.3.2.1 | B21_00131 | -
PNTK: pantothenate kinase | (R)-Pantothenate + ATP → D-4'-Phosphopantothenate + ADP + H+ | cytosol | 2.7.1.33 | B21_03808 | -
PPNCL2: phosphopantothenate-cysteine ligase | L-Cysteine + D-4'-Phosphopantothenate + CTP → CMP + N-((R)-4-Phosphopantothenoyl)-L-cysteine + Diphosphate + H+ | cytosol | 6.3.2.5 | B21_03448 | -
PPCDC: phosphopantothenoylcysteine decarboxylase | N-((R)-4-Phosphopantothenoyl)-L-cysteine + H+ → CO2 + Pantetheine 4'-phosphate | cytosol | 4.1.1.36 | B21_03448 | -
PTPATi: pantetheine-phosphate adenylyltransferase | ATP + H+ + Pantetheine 4'-phosphate → Diphosphate + Dephospho-CoA | cytosol | 2.7.7.3 | B21_03443 | -
DPCOAK: dephospho-CoA kinase | ATP + Dephospho-CoA → CoA + ADP + H+ | cytosol | 2.7.1.24 | B21_00102 | -
TPRDCOAS: triphosphoribosyl-dephospho-CoA synthase | Dephospho-CoA + ATP → Adenine + 2'-(5''-triphosphoribosyl)-3'-dephospho-CoA | cytosol | 2.4.2.52 | B21_00570 | -
ASPO3: L-aspartate oxidase | L-Aspartate + Ubiquinone-8 → Ubiquinol-8 + Iminoaspartate + H+ | cytosol | - | B21_02432 | -
QULNS: quinolinate synthase | Iminoaspartate + Dihydroxyacetone phosphate → 2 H2O + Quinolinate + Phosphate | cytosol | 2.5.1.72 | B21_00692 | -
NNDPR: nicotinate-nucleotide diphosphorylase (carboxylating) | 2 H+ + Quinolinate + 5-Phospho-alpha-D-ribose 1-diphosphate → Nicotinate D-ribonucleotide + CO2 + Diphosphate | cytosol | 2.4.2.19 | B21_00107 | -
NNDMBRT: Nicotinate-nucleotide dimethylbenzimidazole phosphoribosyltransferase | Nicotinate D-ribonucleotide + 5,6-Dimethylbenzimidazole → Nicotinate + N1-(5-Phospho-alpha-D-ribosyl)-5,6-dimethylbenzimidazole + H+ | cytosol | 2.4.2.21 | B21_01889 | -
RZ5PP: alpha-ribazole 5-phosphate phosphatase | H2O + N1-(5-Phospho-alpha-D-ribosyl)-5,6-dimethylbenzimidazole → N1-(alpha-D-ribosyl)-5,6-dimethylbenzimidazole + Phosphate | cytosol | 3.1.3.73 | B21_00596 | -
ADOCBLS: Adenosylcobalamin 5'-phosphate synthase | Adenosine-GDP-cobinamide + N1-(alpha-D-ribosyl)-5,6-dimethylbenzimidazole → GMP + H+ + Adenosylcobalamin | cytosol | 2.7.8.26 | B21_01890 | -
CBLAT: cob(I)alamin adenosyltransferase | ATP + Cob(I)alamin + H+ ⇌ Adenosylcobalamin + Inorganic triphosphate | cytosol | 2.5.1.17 | B21_01256 | -
CBIAT: Cobinamide adenyltransferase | Cobinamide + ATP + H+ ⇌ Adenosyl cobinamide + Inorganic triphosphate | cytosol | 2.5.1.17 | B21_01256 | -
ADOCBIK: Adenosyl cobinamide kinase | Adenosyl cobinamide + ATP → Adenosyl cobinamide phosphate + ADP + H+ | cytosol | 2.7.1.156 | B21_01891 | -
ACBIPGT: Adenosyl cobinamide phosphate guanyltransferase | Adenosyl cobinamide phosphate + GTP + H+ → Adenosine-GDP-cobinamide + Diphosphate | cytosol | 2.7.7.62 | B21_01891 | -
ADOCBLPS: Adenosylcobalamin phosphate synthase | Adenosine-GDP-cobinamide + N1-(5-Phospho-alpha-D-ribosyl)-5,6-dimethylbenzimidazole → GMP + Adenosylcobalamin-phosphate + H+ | cytosol | - | B21_01890 | -
ADOCBLPP: Adenosylcobalamin phosphate phosphatase | Adenosylcobalamin-phosphate [cytosol] + H2O [periplasm] → Adenosylcobalamin [cytosol] + Phosphate [periplasm] | several | - | B21_00596 | -
NAMNPP: nicotinic acid mononucleotide pyrophosphorylase | Nicotinate + H2O + ATP + 5-Phospho-alpha-D-ribose 1-diphosphate → Nicotinate D-ribonucleotide + ADP + Diphosphate + Phosphate | cytosol | 6.3.4.21 | B21_00942 | -
ASPO4: L-aspartate oxidase | L-Aspartate + Menaquinone 8 → Iminoaspartate + H+ + Menaquinol 8 | cytosol | - | B21_02432 | -
ASPO5: L-aspartate oxidase | L-Aspartate + Fumarate → Iminoaspartate + Succinate + H+ | cytosol | 1.5.99 | B21_02432 | -
ASPO6: L-aspartate oxidase | L-Aspartate + O2 → Iminoaspartate + Hydrogen peroxide + H+ | cytosol | 1.4.3.16 | B21_02432 | -
CHRPL: Chorismate pyruvate lyase | chorismate → 4-Hydroxybenzoate + Pyruvate | cytosol | 4.1.3.40 | B21_03871 | -
CPMPS: cyclic pyranopterin monophosphate synthase | H2O + GTP → cyclic pyranopterin monophosphate + Diphosphate | cytosol | 4.1.99.18 | B21_00765 and B21_00767 | -
DB4PS: 3,4-Dihydroxy-2-butanone-4-phosphate synthase | D-Ribulose 5-phosphate → Formate + H+ + 3,4-dihydroxy-2-butanone 4-phosphate | cytosol | 4.1.99.12 | B21_02863 | -
RBFSa: riboflavin synthase | 4-(1-D-Ribitylamino)-5-aminouracil + 3,4-dihydroxy-2-butanone 4-phosphate → 2 H2O + 6,7-Dimethyl-8-(1-D-ribityl)lumazine + Phosphate | cytosol | 2.5.1.78, 2.5.1.9 | B21_01623 | -
RBFSb: riboflavin synthase | 2 6,7-Dimethyl-8-(1-D-ribityl)lumazine → 4-(1-D-Ribitylamino)-5-aminouracil + Riboflavin | cytosol | 2.5.1.9 | B21_00367 | -
FLVR: flavin reductase | H+ + Riboflavin + NADPH → Reduced riboflavin + NADP+ | cytosol | 1.5.1.30, 1.5.1.41 | B21_03684 or (B21_02571 and B21_02572) | -
FLVRx: flavin reductase (NAD) | NADH + Riboflavin + H+ → Reduced riboflavin + NAD+ | cytosol | 1.5.1.36, 1.5.1.41 | B21_03684 | -
RBFK: riboflavin kinase | ATP + Riboflavin → ADP + FMN + H+ | cytosol | 2.7.1.26 | B21_00028 | -
FMNAT: FMN adenylyltransferase | ATP + FMN + H+ → FAD + Diphosphate | cytosol | 2.7.7.2 | B21_00028 | -
FMNRx: FMN reductase | NADH + FMN + H+ → Reduced FMN + NAD+ | cytosol | 1.5.1.-, 1.5.1.36, 1.5.1.39 | B21_00948 or B21_03684 | -
FMNRx2: FMN reductase | NADPH + FMN + H+ → Reduced FMN + NADP+ | cytosol | 1.5.1.-, 1.5.1.38, 1.5.1.39 | B21_03684 or B21_00948 or (B21_02571 and B21_02572) | -
DHBSH: 2,3-dihydroxybenzoylserine hydrolase | H2O + 2,3-dihydroxybenzoylserine → L-Serine + 2,3-Dihydroxybenzoate | cytosol | - | - | -
DHBD: 2,3-dihydro-2,3-dihydroxybenzoate dehydrogenase | 2,3-Dihydro-2,3-dihydroxybenzoate + NAD+ ⇌ H+ + NADH + 2,3-Dihydroxybenzoate | cytosol | 1.3.1.28 | B21_00552 | -
DHBS: 2,3-dihydroxybenzoate adenylate synthase | ATP + H+ + 2,3-Dihydroxybenzoate → Diphosphate + (2,3-Dihydroxybenzoyl)adenylate | cytosol | 2.7.7.58 | B21_00550 | -
ENTCS: enterochelin synthase | 3 L-seryl-AMP + 3 (2,3-Dihydroxybenzoyl)adenylate → Enterochelin + 6 AMP + 9 H+ | cytosol | - | B21_00538 | -
SERASr: (L-seryl)adenylate synthase | L-Serine + ATP + H+ ⇌ L-seryl-AMP + Diphosphate | cytosol | - | B21_00542 | -
DXYLK: 1-Deoxy-D-xylulose kinase | ATP + 1-deoxy-D-xylulose → ADP + H+ + 1-deoxy-D-xylulose 5-phosphate | cytosol | 2.7.1 | B21_03367 | -
E4PD: Erythrose 4-phosphate dehydrogenase | H2O + D-Erythrose 4-phosphate + NAD+ ⇌ NADH + 4-Phospho-D-erythronate + 2 H+ | cytosol | 1.2.1.72 | B21_02721 or B21_01736 | -
PERD: Erythronate 4-phosphate (4per) dehydrogenase | 4-Phospho-D-erythronate + NAD+ ⇌ 2-Oxo-3-hydroxy-4-phosphobutanoate + NADH + H+ | cytosol | 1.1.1.290 | B21_02205 | -
FADRx: FAD reductase | FAD + NADH + H+ → FADH2 + NAD+ | cytosol | 1.5.1.36, 1.5.1.37, 1.5.1.45 | B21_03684 | -
FADRx2: FAD reductase | FAD + NADPH + H+ → FADH2 + NADP+ | cytosol | 1.5.1.30, 1.5.1.45 | B21_02571 and B21_02572 | -
GDPDPK: GDP diphosphokinase | ATP + GDP → AMP + Guanosine 3',5'-bis(diphosphate) + H+ | cytosol | 2.7.6.5 | B21_02591 or B21_03459 | -
PPGPPDP: guanosine-3',5'-bis(diphosphate) 3'-diphosphatase | H2O + Guanosine 3',5'-bis(diphosphate) → GDP + Diphosphate | cytosol | 3.1.7.2 | B21_03459 | -
GTHRDHpp: glutathione hydralase (periplasmic) | H2O + Reduced glutathione → Cys-Gly + L-Glutamate | periplasm | 3.4.19, 3.4.19.13 | B21_03249 | -
GTPCI: GTP cyclohydrolase I | H2O + GTP → 2-Amino-4-hydroxy-6-(erythro-1,2,3-trihydroxypropyl)dihydropteridine triphosphate + Formate + H+ | cytosol | 3.5.4.16 | B21_02041 | -
CPH4S: 6-carboxy-5,6,7,8-tetrahydropterin synthase | H2O + 2-Amino-4-hydroxy-6-(erythro-1,2,3-trihydroxypropyl)dihydropteridine triphosphate → 6-carboxy-5,6,7,8-tetrahydropterin + Inorganic triphosphate + H+ + Acetaldehyde | cytosol | 4.1.2.50 | B21_02573 | -
CDGS: 7-deaza-7-carboxyguanine synthase | H+ + 6-carboxy-5,6,7,8-tetrahydropterin → Ammonium + 7-deaza-7-carboxyguanine | cytosol | 4.3.99.3 | - | -
CCGS: 7-cyano-7-carbaguanine synthase | 7-deaza-7-carboxyguanine + ATP + Ammonium → H2O + ADP + 7-cyano-7-carbaguanine + H+ + Phosphate | cytosol | 6.3.4.20 | B21_00400 | -
CDGR: 7-cyano-7-deazaguanine reductase | 3 H+ + 7-cyano-7-carbaguanine + 2 NADPH → 7-aminomethyl-7-deazaguanine + 2 NADP+ | cytosol | 1.7.1.13 | B21_02601 | -
DHPTPE: dihydroneopterin triphosphate 2'-epimerase | 2-Amino-4-hydroxy-6-(erythro-1,2,3-trihydroxypropyl)dihydropteridine triphosphate ⇌ dihydromonapterin-triphosphate | cytosol | 5.1.99. | B21_02188 | -
DNTPPA: Dihydroneopterin triphosphate pyrophosphatase | H2O + 2-Amino-4-hydroxy-6-(erythro-1,2,3-trihydroxypropyl)dihydropteridine triphosphate → Dihydroneopterin monophosphate + Diphosphate + H+ | cytosol | 3.6.1.67 | B21_00099 or B21_01824 | -
DNMPPA: Dihydroneopterin monophosphate dephosphorylase | H2O + Dihydroneopterin monophosphate → Dihydroneopterin + Phosphate | cytosol | 3.6.1, 3.6.1.- | - | -
DHNPA2r: dihydroneopterin aldolase reversible | Dihydroneopterin ⇌ Glycolaldehyde + 6-hydroxymethyl dihydropterin | cytosol | 4.1.2.25 | B21_02878 | -
HPPK2: 6-hydroxymethyl-dihydropterin pyrophosphokinase | ATP + 6-hydroxymethyl dihydropterin → 6-hydroxymethyl-dihydropterin pyrophosphate + AMP + H+ | cytosol | 2.7.6.3 | B21_00140 | -
DHNPTE: Dihydroneopterin epimerase | Dihydroneopterin ⇌ Dihydromonapterin | cytosol | - | B21_02878 | -
DHMPTR: Dihydromonapterin reductase | H+ + Dihydromonapterin + NADPH → Tetrahydromonapterin + NADP+ | cytosol | - | B21_01565 | -
GTPCII2: GTP cyclohydrolase II (25drapp) | 3 H2O + GTP → 2,5-Diamino-6-(ribosylamino)-4-(3H)-pyrimidinone 5'-phosphate + Formate + Diphosphate + 2 H+ | cytosol | 3.5.4.25 | B21_01265 | -
DHPPDA2: diaminohydroxyphosphoribosylaminopryrimidine deaminase (25drapp) | H2O + 2,5-Diamino-6-(ribosylamino)-4-(3H)-pyrimidinone 5'-phosphate + H+ → Ammonium + 5-Amino-6-(5'-phosphoribosylamino)uracil | cytosol | 3.5.4.26 | B21_00366 | -
APRAUR: 5-amino-6-(5-phosphoribosylamino)uracil reductase | H+ + 5-Amino-6-(5'-phosphoribosylamino)uracil + NADPH → 5-Amino-6-(5'-phosphoribitylamino)uracil + NADP+ | cytosol | 1.1.1.193 | B21_00366 | -
PMDPHT: pyrimidine phosphatase | H2O + 5-Amino-6-(5'-phosphoribitylamino)uracil → 4-(1-D-Ribitylamino)-5-aminouracil + Phosphate | cytosol | 3.1.3.-, 3.1.3.104 | - | -
GTPDPK: GTP diphosphokinase | ATP + GTP → Guanosine 3'-diphosphate 5'-triphosphate + AMP + H+ | cytosol | 2.7.6.5 | B21_02591 | -
GDPTPDP: guanosine 3'-diphosphate 5'-triphosphate 3'-diphosphatase | Guanosine 3'-diphosphate 5'-triphosphate + H2O → GTP + Diphosphate | cytosol | 3.1.7.2 | B21_03459 | -
GTPDPDP: guanosine-5'-triphosphate,3'-diphosphate diphosphatase | Guanosine 3'-diphosphate 5'-triphosphate + H2O → Guanosine 3',5'-bis(diphosphate) + H+ + Phosphate | cytosol | 3.6.1.11, 3.6.1.40 | B21_03606 | -
HETZK: hydroxyethylthiazole kinase | 4-Methyl-5-(2-hydroxyethyl)-thiazole + ATP → ADP + 4-Methyl-5-(2-phosphoethyl)-thiazole + H+ | cytosol | 2.7.1.50 | B21_01996 | -
HMPK1: hydroxymethylpyrimidine kinase (ATP) | 4-Amino-5-hydroxymethyl-2-methylpyrimidine + ATP → 4-Amino-2-methyl-5-phosphomethylpyrimidine + ADP + H+ | cytosol | 2.7.1.49 | B21_01995 or B21_02279 | -
ICHORS: isochorismate synthase | chorismate ⇌ Isochorismate | cytosol | 5.4.4.2 | B21_02151 | -
ICHORT: isochorismatase | H2O + Isochorismate → Pyruvate + 2,3-Dihydro-2,3-dihydroxybenzoate | cytosol | 3.3.2.1 | B21_00551 | -
ICHORSi: Isochorismate Synthase | chorismate → Isochorismate | cytosol | - | B21_00549 | -
LIPATPT: Lipoate-ATP adenylate transferase | Lipoate + ATP → lipoyl-AMP + Diphosphate | cytosol | 2.7.7.63, 6.3.1.20 | B21_04227 | -
LIPAMPL: Lipoyl-adenylate protein ligase | lipoyl-AMP → lipoate (protein bound) + AMP | cytosol | - | B21_04227 | -
LIPOCT: Lipoyl(octanoyl) transferase | Octanoyl-ACP (n-C8:0ACP) + H+ → octanoate (protein bound) + acyl carrier protein | cytosol | - | B21_00588 | -
MALCOAMT: Malonyl-CoA methyltransferase | S-Adenosyl-L-methionine + Malonyl-CoA → malonyl-CoA methyl ester + S-Adenosyl-L-homocysteine | cytosol | - | B21_00761 | -
OGMEACPS: 3-Oxo-glutaryl-[ACP] methyl ester synthase | malonyl-CoA methyl ester + Malonyl-[acyl-carrier protein] + H+ → 3-Oxo-glutaryl-[acyl-carrier protein] methyl ester + CO2 + CoA | cytosol | - | B21_01095 | -
OGMEACPR: 3-Oxo-glutaryl-[ACP] methyl ester reductase | NADPH + 3-Oxo-glutaryl-[acyl-carrier protein] methyl ester + H+ → NADP+ + 3-Hydroxyglutaryl-[acyl-carrier protein] methyl ester | cytosol | - | B21_01097 | -
OGMEACPD: 3-Oxo-glutaryl-[ACP] methyl ester dehydratase | 3-Hydroxyglutaryl-[acyl-carrier protein] methyl ester → H2O + Enoylglutaryl-[acyl-carrier protein] methyl ester | cytosol | 4.2.1.59 | B21_00177 | -
EGMEACPR: Enoylglutaryl-[ACP] methyl ester reductase | NADPH + Enoylglutaryl-[acyl-carrier protein] methyl ester + H+ → Glutaryl-[acyl-carrier protein] methyl ester + NADP+ | cytosol | 1.3.1.10 | B21_01276 | -
OPMEACPS: 3-Oxo-pimeloyl-[ACP] methyl ester synthase | Glutaryl-[acyl-carrier protein] methyl ester + Malonyl-[acyl-carrier protein] + H+ → 3-Oxo-pimeloyl-[acyl-carrier protein] methyl ester + acyl carrier protein + CO2 | cytosol | - | B21_02208 | -
OPMEACPR: 3-Oxo-pimeloyl-[ACP] methyl ester reductase | NADPH + 3-Oxo-pimeloyl-[acyl-carrier protein] methyl ester + H+ → 3-Hydroxypimeloyl-[acyl-carrier protein] methyl ester + NADP+ | cytosol | - | B21_01097 | -
OPMEACPD: 3-Oxo-pimeloyl-[ACP] methyl ester dehydratase | 3-Hydroxypimeloyl-[acyl-carrier protein] methyl ester → H2O + Enoylpimeloyl-[acyl-carrier protein] methyl ester | cytosol | 4.2.1.59 | B21_00177 | -
EPMEACPR: Enoylpimeloyl-[ACP] methyl ester reductase | H+ + Enoylpimeloyl-[acyl-carrier protein] methyl ester + NADPH → Pimeloyl-[acyl-carrier protein] methyl ester + NADP+ | cytosol | 1.3.1.10 | B21_01276 | -
PMEACPE: Pimeloyl-[ACP] methyl ester esterase | H2O + Pimeloyl-[acyl-carrier protein] methyl ester → Methanol + Pimeloyl-[acyl-carrier protein] | cytosol | 3.1.1.85 | B21_03216 | -
MOHMT: 3-methyl-2-oxobutanoate hydroxymethyltransferase | H2O + 5,10-Methylenetetrahydrofolate + 3-Methyl-2-oxobutanoate → 2-Dehydropantoate + 5,6,7,8-Tetrahydrofolate | cytosol | 2.1.2.11 | B21_00132 | -
DPR: 2-dehydropantoate 2-reductase | 2-Dehydropantoate + NADPH + H+ → NADP+ + (R)-Pantoate | cytosol | 1.1.1.169 | B21_00377 or B21_03601 | -
NADDP: NAD diphosphatase | H2O + NAD+ → NMN + AMP + 2 H+ | cytosol | 3.6.1.22, 3.6.1.9 | B21_03826 or B21_02272 | -
NMNAT: nicotinamide-nucleotide adenylyltransferase | NMN + ATP + H+ → Diphosphate + NAD+ | cytosol | 2.7.7.1, 2.7.7.18 | B21_04231 or B21_00597 | -
NMNDA: nicotinamide-nucleotide amidase | H2O + NMN → Nicotinate D-ribonucleotide + Ammonium | cytosol | 3.5.1.42 | - | -
NMNN: NMN nucleosidase | H2O + NMN → alpha-D-Ribose 5-phosphate + Nicotinamide + H+ | cytosol | 3.2.2.14 | - | -
NNAM: nicotinamidase | H2O + Nicotinamide → Nicotinate + Ammonium | cytosol | 3.5.1.19 | B21_01725 | -
NADK: NAD kinase | ATP + NAD+ → NADP+ + ADP + H+ | cytosol | 2.7.1.23 | B21_02467 | -
NADN: NAD nucleosidase | H2O + NAD+ → ADPribose + Nicotinamide + H+ | cytosol | 3.2.2.5, 3.2.2.6, 3.5.1.- | - | -
NADPPPS: NADP phosphatase | H2O + NADP+ → Phosphate + NAD+ | cytosol | 3.1.3.-, 3.1.3.1, 3.1.3.2 | - | -
NADS1: NAD synthase (nh3) | Deamino-NAD+ + Ammonium + ATP → H+ + Diphosphate + AMP + NAD+ | cytosol | 6.3.1.5, 6.3.5.1 | B21_01697 | -
OCTNLL: Octanoate non-lipoylated apo domain ligase | ATP + octanoate (n-C8:0) + H+ → octanoate (protein bound) + Diphosphate + AMP | cytosol | - | B21_04227 | -
TMK: thiamine kinase | Thiamin + ATP → Thiamin monophosphate + ADP + H+ | cytosol | 2.7.1.89 | B21_01110 | -
TYRL: tyrosine lyase | NADPH + S-Adenosyl-L-methionine + L-Tyrosine → 5'-Deoxyadenosine + dehydroglycine + NADP+ + p-Cresol + H+ + L-Methionine | cytosol | 4.1.99.19 | B21_03820 | -
BSORx: Biotin sulfoxide reductase | NADH + H+ + d-biotin d-sulfoxide → H2O + NAD+ + Biotin | cytosol | - | B21_03352 | -
NMNR: nmn hydrolysis | NMN + H2O → N-Ribosylnicotinamide + Phosphate | extracellular space | 3.1.3.-, 3.1.3.5 | B21_02573 | -
RNMK: ribosylnicotinamide kinase | ATP + N-Ribosylnicotinamide → NMN + ADP + H+ | cytosol | 2.7.1.22 | B21_04231 | -
BSORy: Biotin sulfoxide reductase | NADPH + H+ + d-biotin d-sulfoxide → H2O + NADP+ + Biotin | cytosol | 1.-.-.- | B21_03352 | -